1262828.0 (lanl/friendlyNets): Pyrimidine metabolism
Organism: Clostridium sp. CAG:62
47 reactions and 29 genes.
The model file names no subsystems; reactions are grouped by the subsystem or pathway that their identifiers have in BiGG, VMH, KEGG or MetaCyc, so a group may be only a fragment of its pathway.

1. ATP:CMP phosphotransferase (rxn00364_c0), EC 2.7.4.14, 2.7.4.25
   ATP + CMP + H+ ⇌ ADP + CDP  (cytosol)
   Genes: CDD74984.1 or CDD74859.1 or CDD73234.1 or CDD73067.1

2. 2'-Deoxycytidine diphosphate:oxidized-thioredoxin 2'-oxidoreductase (rxn06076_c0), EC 1.17.4.1
   CDP + trdrd → H2O + dCDP + trdox  (cytosol)

3. ATP:dCMP phosphotransferase (rxn01219_c0), EC 2.7.4.14, 2.7.4.25
   dCMP + ATP + H+ ⇌ dCDP + ADP  (cytosol)
   Genes: CDD74984.1 or CDD74859.1 or CDD73234.1 or CDD73067.1

4. dCTP:cytidine 5'-phosphotransferase (rxn01705_c0), EC 2.7.1.48
   dCTP + Cytidine ⇌ CMP + H+ + dCDP  (cytosol)
   Genes: CDD73551.1

5. dCTP:uridine 5'-phosphotransferase (rxn01674_c0), EC 2.7.1.48
   Uridine + dCTP ⇌ H+ + UMP + dCDP  (cytosol)
   Genes: CDD73551.1

6. dATP:uridine 5'-phosphotransferase (rxn01129_c0), EC 2.7.1.48
   dATP + Uridine ⇌ dADP + H+ + UMP  (cytosol)
   Genes: CDD73551.1

7. Uridine 5'-monophosphate phosphohydrolase (rxn00708_c0), EC 3.1.3.5
   H2O + UMP → Phosphate + Uridine  (cytosol)
   Genes: CDD75459.1

8. dTTP:uridine 5'-phosphotransferase (rxn01516_c0), EC 2.7.1.48
   Uridine + TTP → H+ + UMP + dTDP  (cytosol)
   Genes: CDD73551.1

9. dGTP:uridine 5'-phosphotransferase (rxn01370_c0), EC 2.7.1.48
   dGTP + Uridine ⇌ H+ + UMP + dGDP  (cytosol)
   Genes: CDD73551.1

10. ATP:UMP phosphotransferase (rxn00119_c0), EC 2.7.4.14, 2.7.4.22, 2.7.4.4
   ATP + H+ + UMP ⇌ ADP + UDP  (cytosol)
   Genes: CDD73634.1

11. dUTP:uridine 5'-phosphotransferase (rxn01679_c0), EC 2.7.1.48
   Uridine + dUTP ⇌ H+ + UMP + dUDP  (cytosol)
   Genes: CDD73551.1

12. dUTP:cytidine 5'-phosphotransferase (rxn01706_c0), EC 2.7.1.48
   dUTP + Cytidine ⇌ dUDP + CMP + H+  (cytosol)
   Genes: CDD73551.1

13. dGTP:cytidine 5'-phosphotransferase (rxn01510_c0), EC 2.7.1.48
   dGTP + Cytidine ⇌ CMP + H+ + dGDP  (cytosol)
   Genes: CDD73551.1

14. ATP:dTDP phosphotransferase (rxn01512_c0), EC 2.7.4.6
   ATP + dTDP → ADP + TTP  (cytosol)

15. dTTP:cytidine 5'-phosphotransferase (rxn01515_c0), EC 2.7.1.48
   TTP + Cytidine → CMP + H+ + dTDP  (cytosol)
   Genes: CDD73551.1

16. UTP:uridine 5'-phosphotransferase (rxn00712_c0), EC 2.7.1.48
   UTP + Uridine → UDP + H+ + UMP  (cytosol)
   Genes: CDD73551.1

17. Uridine:phosphate alpha-D-ribosyltransferase (rxn01366_c0), EC 2.4.2.2, 2.4.2.3
   Phosphate + Uridine ⇌ Uracil + Ribose 1-phosphate  (cytosol)
   Genes: CDD73869.1 or CDD74715.1

18. UMP:diphosphate phospho-alpha-D-ribosyltransferase (rxn00711_c0), EC 2.4.2.9
   Uracil + PRPP → PPi + H+ + UMP  (cytosol)
   Genes: CDD73486.1

19. deoxyuridine:orthophosphate 2-deoxy-D-ribosyltransferase (rxn01799_c0), EC 2.4.2.1, 2.4.2.23, 2.4.2.3
   Phosphate + Deoxyuridine ⇌ Uracil + deoxyribose-1-phosphate  (cytosol)
   Genes: CDD74715.1 or CDD74763.1

20. thymidine:phosphate deoxy-alpha-D-ribosyltransferase (rxn01146_c0), EC 2.4.2.2, 2.4.2.4
   Thymidine + Phosphate ⇌ Thymine + deoxyribose-1-phosphate  (cytosol)
   Genes: CDD74715.1

21. Cytidine:orthophosphate alpha-D-ribosyltransferase (rxn01648_c0), EC 2.4.2.2
   Phosphate + Cytidine ⇌ Cytosine + Ribose 1-phosphate  (cytosol)
   Genes: CDD74715.1

22. dATP:cytidine 5'-phosphotransferase (rxn01128_c0), EC 2.7.1.48
   dATP + Cytidine ⇌ CMP + H+ + dADP  (cytosol)
   Genes: CDD73551.1

23. NADPH:oxidized-thioredoxin oxidoreductase (rxn05289_c0), EC 1.6.4.5, 1.8.1.9
   NADPH + H+ + trdox ⇌ NADP + trdrd  (cytosol)
   Genes: CDD73802.1

24. 2'-Deoxyuridine 5'-triphosphate:oxydized-thioredoxin 2'-oxidoreductase (rxn05235_c0), EC 1.17.4.2
   trdrd + CTP → trdox + H2O + dCTP  (cytosol)
   Genes: CDD73754.1

25. 2'-Deoxyuridine 5'-triphosphate:oxydized-thioredoxin 2'-oxidoreductase (rxn05236_c0), EC 1.17.4.2
   UTP + trdrd → H2O + dUTP + trdox  (cytosol)
   Genes: CDD73754.1

26. dUTP nucleotidohydrolase (rxn01519_c0), EC 3.6.1.19, 3.6.1.23
   H2O + dUTP → PPi + 2 H+ + dUMP  (cytosol)
   Genes: CDD73752.1

27. 2'-Deoxyuridine 5'-monophosphate phosphohydrolase (rxn01521_c0), EC 3.1.3.5
   H2O + dUMP → Phosphate + Deoxyuridine  (cytosol)
   Genes: CDD75459.1

28. ATP:deoxyuridine 5'-phosphotransferase (rxn01518_c0), EC 2.7.1.21
   ATP + Deoxyuridine → ADP + H+ + dUMP  (cytosol)

29. 5,10-Methylenetetrahydrofolate:dUMP C-methyltransferase (rxn01520_c0), EC 2.1.1.45
   5-10-Methylenetetrahydrofolate + dUMP → dTMP + Dihydrofolate  (cytosol)

30. Thymidylate 5'-phosphohydrolase (rxn01145_c0), EC 3.1.3.35, 3.1.3.5
   dTMP + H2O → Phosphate + Thymidine  (cytosol)
   Genes: CDD75459.1

31. ATP:dTMP phosphotransferase (rxn01513_c0), EC 2.7.4.12, 2.7.4.13, 2.7.4.9
   ATP + H+ + dTMP → ADP + dTDP  (cytosol)

32. ATP:CDP phosphotransferase (rxn00409_c0), EC 2.7.4.6
   ATP + CDP → ADP + CTP  (cytosol)

33. 2'-Deoxycytidine 5'-monophosphate phosphohydrolase (rxn01218_c0), EC 3.1.3.-, 3.1.3.5
   H2O + dCMP → Deoxycytidine + Phosphate  (cytosol)
   Genes: CDD75459.1

34. Deoxycytidine aminohydrolase (rxn01800_c0), EC 3.5.4.14, 3.5.4.5
   H2O + H+ + Deoxycytidine → Deoxyuridine + NH3  (cytosol)
   Genes: CDD73331.1 or CDD74637.1

35. dCMP aminohydrolase (rxn01217_c0), EC 3.5.4.12
   H2O + H+ + dCMP → dUMP + NH3  (cytosol)
   Genes: CDD74946.1

36. (S)-Dihydroorotate amidohydrolase (rxn01465_c0), EC 3.5.2.3
   S-Dihydroorotate + H2O ⇌ N-Carbamoyl-L-aspartate + H+  (cytosol)
   Genes: CDD73358.1

37. Cytidine-5'-monophosphate phosphohydrolase (rxn00363_c0), EC 3.1.3.5, 3.1.3.91
   H2O + CMP → Phosphate + Cytidine  (cytosol)
   Genes: CDD75459.1

38. Cytidine aminohydrolase (rxn01368_c0), EC 3.5.4.5
   H2O + H+ + Cytidine → NH3 + Uridine  (cytosol)
   Genes: CDD73331.1 or CDD74637.1

39. P1,P4-bis(5'-uridyl)-tetraphosphate uridylohydrolase (rxn00714_c0), EC 3.6.1.17
   UppppU + H2O → UTP + H+ + UMP  (cytosol)
   Genes: CDD73455.1

40. UTP:L-glutamine amido-ligase (ADP-forming) (rxn00412_c0), EC 6.3.4.2
   H2O + ATP + L-Glutamine + UTP → ADP + Phosphate + L-Glutamate + CTP + 2 H+  (cytosol)
   Genes: CDD74213.1

41. UTP:ammonia ligase(ADP-forming) (rxn00410_c0), EC 6.3.4.2
   ATP + NH3 + UTP → ADP + Phosphate + CTP + 2 H+  (cytosol)
   Genes: CDD74213.1

42. hydrogen-carbonate:L-glutamine amido-ligase (ADP-forming, carbamate-phosphorylating) (rxn00414_c0), EC 6.3.5.5
   H2O + 2 ATP + L-Glutamine + H2CO3 → 2 ADP + Phosphate + L-Glutamate + 2 H+ + Carbamoylphosphate  (cytosol)
   Genes: (CDD74975.1 or CDD74615.1) and CDD74976.1

43. Carbamoyl-phosphate:L-aspartate carbamoyltransferase (rxn01018_c0), EC 2.1.3.2
   L-Aspartate + Carbamoylphosphate → Phosphate + H+ + N-Carbamoyl-L-aspartate  (cytosol)
   Genes: CDD74870.1 or CDD74871.1

44. (S)-dihydroorotate:NAD+ oxidoreductase (rxn01361_c0), EC 1.3.1.14, 1.3.3.2
   NAD + S-Dihydroorotate ⇌ NADH + H+ + Orotate  (cytosol)
   Genes: CDD73356.1 or CDD73355.1

45. Orotidine-5'-phosphate:diphosphate phospho-alpha-D-ribosyl-transferase (rxn01362_c0), EC 2.4.2.10
   Orotate + PRPP → PPi + H+ + Orotidylic acid  (cytosol)
   Genes: CDD73353.1

46. orotidine-5'-phosphate carboxy-lyase (UMP-forming) (rxn00710_c0), EC 4.1.1.23
   Orotidylic acid + H+ → UMP + CO2  (cytosol)
   Genes: CDD73357.1

47. ATP:UDP phosphotransferase (rxn00117_c0), EC 2.7.4.6
   ATP + UDP → ADP + UTP  (cytosol)